Fatty acid biosynthesis - Campylobacter lari subsp. concheus LMG 11760
KEGG pathway cll00061
Organism: Campylobacter lari subsp. concheus LMG 11760 (Prokaryotes > Bacteria > Campylobacterota > Campylobacter)
Derived from the reference map by orthology, which does not show that the pathway is active here.
Only part of this genome's gene assignments is listed here.
Class: Metabolism > Lipid metabolism

Fatty acid biosynthesis, initiation (module M00082, complete in this genome)
(1) Acetyl-CoA <=> Malonyl-CoA. ATP + Acetyl-CoA + HCO3- <=> ADP + Orthophosphate + Malonyl-CoA (R00742, EC 6.4.1.2). Catalysed by acetyl-CoA carboxylase, biotin carboxylase subunit: accC (CONCH_1248); acetyl-CoA carboxylase carboxyl transferase subunit alpha: accA (CONCH_0290); acetyl-CoA carboxylase carboxyl transferase subunit beta: accD (CONCH_0211); acetyl-CoA carboxylase biotin carboxyl carrier protein: accB (CONCH_1249).
(2) Malonyl-CoA => Malonyl-[acyl-carrier protein]. Malonyl-CoA + Acyl-carrier protein <=> CoA + Malonyl-[acyl-carrier protein] (R01626, EC 2.3.1.39). Catalysed by [acyl-carrier-protein] S-malonyltransferase: fabD (CONCH_0201).
(3) From the substrate of step 1: Acetyl-CoA => Acetyl-[acyl-carrier protein]. Reaction R01624.
(4) Acetyl-[acyl-carrier protein] + Malonyl-[acyl-carrier protein] => Acetoacetyl-[acp]. Acetyl-[acyl-carrier protein] + Malonyl-[acyl-carrier protein] <=> Acetoacetyl-[acp] + CO2 + Acyl-carrier protein (R04355, EC 2.3.1.179). Catalysed by 3-oxoacyl-[acyl-carrier-protein] synthase II: fabF (CONCH_0289).
- Alternative to steps 3-4: Acetyl-CoA + Malonyl-[acyl-carrier protein] => Acetoacetyl-[acp]. Acetyl-CoA + Malonyl-[acyl-carrier protein] <=> Acetoacetyl-[acp] + CoA + CO2 (R10707, EC 2.3.1.180). Catalysed by 3-oxoacyl-[acyl-carrier-protein] synthase III: CONCH_1258, fabH (CONCH_1289).

Further reactions
- Acetoacetyl-[acp] <=> (3R)-3-Hydroxybutanoyl-[acyl-carrier protein]. (3R)-3-Hydroxybutanoyl-[acyl-carrier protein] + NADP+ <=> Acetoacetyl-[acp] + NADPH + H+ (R04533, EC 1.1.1.100). Catalysed by 3-oxoacyl-[acyl-carrier protein] reductase: fabG (CONCH_0271), CONCH_0301.
- (3R)-3-Hydroxybutanoyl-[acyl-carrier protein] <=> But-2-enoyl-[acyl-carrier protein]. (3R)-3-Hydroxybutanoyl-[acyl-carrier protein] <=> But-2-enoyl-[acyl-carrier protein] + H2O (R04428, EC 4.2.1.59). Catalysed by 3-hydroxyacyl-[acyl-carrier-protein] dehydratase: fabZ (CONCH_1346).
- Butyryl-[acp] + Malonyl-[acyl-carrier protein] => 3-Oxohexanoyl-[acp]. Butyryl-[acp] + Malonyl-[acyl-carrier protein] <=> 3-Oxohexanoyl-[acp] + CO2 + Acyl-carrier protein (R04952, EC 2.3.1.179). Catalysed by 3-oxoacyl-[acyl-carrier-protein] synthase II: fabF.
- 3-Oxohexanoyl-[acp] <=> (3R)-3-Hydroxyhexanoyl-[acyl-carrier protein]. (3R)-3-Hydroxyhexanoyl-[acyl-carrier protein] + NADP+ <=> 3-Oxohexanoyl-[acp] + NADPH + H+ (R04953, EC 1.1.1.100). Catalysed by 3-oxoacyl-[acyl-carrier protein] reductase: fabG, CONCH_0301.
- (3R)-3-Hydroxyhexanoyl-[acyl-carrier protein] <=> trans-Hex-2-enoyl-[acp]. (3R)-3-Hydroxyhexanoyl-[acyl-carrier protein] <=> trans-Hex-2-enoyl-[acp] + H2O (R04954, EC 4.2.1.59). Catalysed by 3-hydroxyacyl-[acyl-carrier-protein] dehydratase: fabZ.
- Hexanoyl-[acp] + Malonyl-[acyl-carrier protein] => 3-Oxooctanoyl-[acp]. Hexanoyl-[acp] + Malonyl-[acyl-carrier protein] <=> 3-Oxooctanoyl-[acp] + CO2 + Acyl-carrier protein (R04957, EC 2.3.1.179). Catalysed by 3-oxoacyl-[acyl-carrier-protein] synthase II: fabF.
- 3-Oxooctanoyl-[acp] <=> (3R)-3-Hydroxyoctanoyl-[acyl-carrier protein]. (3R)-3-Hydroxyoctanoyl-[acyl-carrier protein] + NADP+ <=> 3-Oxooctanoyl-[acp] + NADPH + H+ (R04536, EC 1.1.1.100). Catalysed by 3-oxoacyl-[acyl-carrier protein] reductase: fabG, CONCH_0301.
- (3R)-3-Hydroxyoctanoyl-[acyl-carrier protein] <=> trans-Oct-2-enoyl-[acp]. (3R)-3-Hydroxyoctanoyl-[acyl-carrier protein] <=> trans-Oct-2-enoyl-[acp] + H2O (R04537, EC 4.2.1.59). Catalysed by 3-hydroxyacyl-[acyl-carrier-protein] dehydratase: fabZ.
- Octanoyl-[acp] + Malonyl-[acyl-carrier protein] => 3-Oxodecanoyl-[acp]. Octanoyl-[acp] + Malonyl-[acyl-carrier protein] <=> 3-Oxodecanoyl-[acp] + CO2 + Acyl-carrier protein (R04960, EC 2.3.1.179). Catalysed by 3-oxoacyl-[acyl-carrier-protein] synthase II: fabF.
- 3-Oxodecanoyl-[acp] <=> (3R)-3-Hydroxydecanoyl-[acyl-carrier protein]. (3R)-3-Hydroxydecanoyl-[acyl-carrier protein] + NADP+ <=> 3-Oxodecanoyl-[acp] + NADPH (R04534, EC 1.1.1.100). Catalysed by 3-oxoacyl-[acyl-carrier protein] reductase: fabG, CONCH_0301.
- (3R)-3-Hydroxydecanoyl-[acyl-carrier protein] <=> trans-Dec-2-enoyl-[acp]. (3R)-3-Hydroxydecanoyl-[acyl-carrier protein] <=> trans-Dec-2-enoyl-[acp] + H2O (R04535, EC 4.2.1.59). Catalysed by 3-hydroxyacyl-[acyl-carrier-protein] dehydratase: fabZ.
- Decanoyl-[acp] + Malonyl-[acyl-carrier protein] => 3-Oxododecanoyl-[acp]. Decanoyl-[acp] + Malonyl-[acyl-carrier protein] <=> 3-Oxododecanoyl-[acp] + CO2 + Acyl-carrier protein (R04963, EC 2.3.1.179). Catalysed by 3-oxoacyl-[acyl-carrier-protein] synthase II: fabF.
- 3-Oxododecanoyl-[acp] <=> (3R)-3-Hydroxydodecanoyl-[acyl-carrier protein]. (3R)-3-Hydroxydodecanoyl-[acyl-carrier protein] + NADP+ <=> 3-Oxododecanoyl-[acp] + NADPH + H+ (R04964, EC 1.1.1.100). Catalysed by 3-oxoacyl-[acyl-carrier protein] reductase: fabG, CONCH_0301.
- (3R)-3-Hydroxydodecanoyl-[acyl-carrier protein] <=> trans-Dodec-2-enoyl-[acp]. (3R)-3-Hydroxydodecanoyl-[acyl-carrier protein] <=> trans-Dodec-2-enoyl-[acp] + H2O (R04965, EC 4.2.1.59). Catalysed by 3-hydroxyacyl-[acyl-carrier-protein] dehydratase: fabZ.
- Dodecanoyl-[acyl-carrier protein] + Malonyl-[acyl-carrier protein] => 3-Oxotetradecanoyl-[acp]. Dodecanoyl-[acyl-carrier protein] + Malonyl-[acyl-carrier protein] <=> 3-Oxotetradecanoyl-[acp] + CO2 + Acyl-carrier protein (R04726, EC 2.3.1.179). Catalysed by 3-oxoacyl-[acyl-carrier-protein] synthase II: fabF.
- 3-Oxotetradecanoyl-[acp] <=> (3R)-3-Hydroxytetradecanoyl-[acyl-carrier protein]. (3R)-3-Hydroxytetradecanoyl-[acyl-carrier protein] + NADP+ <=> 3-Oxotetradecanoyl-[acp] + NADPH + H+ (R04566, EC 1.1.1.100). Catalysed by 3-oxoacyl-[acyl-carrier protein] reductase: fabG, CONCH_0301.
- (3R)-3-Hydroxytetradecanoyl-[acyl-carrier protein] <=> trans-Tetradec-2-enoyl-[acp]. (3R)-3-Hydroxytetradecanoyl-[acyl-carrier protein] <=> trans-Tetradec-2-enoyl-[acp] + H2O (R04568, EC 4.2.1.59). Catalysed by 3-hydroxyacyl-[acyl-carrier-protein] dehydratase: fabZ.
- Tetradecanoyl-[acp] + Malonyl-[acyl-carrier protein] => 3-Oxohexadecanoyl-[acp]. Tetradecanoyl-[acp] + Malonyl-[acyl-carrier protein] <=> 3-Oxohexadecanoyl-[acp] + CO2 + Acyl-carrier protein (R04968, EC 2.3.1.179). Catalysed by 3-oxoacyl-[acyl-carrier-protein] synthase II: fabF.
- 3-Oxohexadecanoyl-[acp] <=> (3R)-3-Hydroxypalmitoyl-[acyl-carrier protein]. (3R)-3-Hydroxypalmitoyl-[acyl-carrier protein] + NADP+ <=> 3-Oxohexadecanoyl-[acp] + NADPH + H+ (R04543, EC 1.1.1.100). Catalysed by 3-oxoacyl-[acyl-carrier protein] reductase: fabG, CONCH_0301.
- (3R)-3-Hydroxypalmitoyl-[acyl-carrier protein] <=> trans-Hexadec-2-enoyl-[acp]. (3R)-3-Hydroxypalmitoyl-[acyl-carrier protein] <=> trans-Hexadec-2-enoyl-[acp] + H2O (R04544, EC 4.2.1.59). Catalysed by 3-hydroxyacyl-[acyl-carrier-protein] dehydratase: fabZ.
- Acyl-[acyl-carrier protein] + Malonyl-[acyl-carrier protein] => 3-Oxoacyl-[acyl-carrier protein]. Acyl-[acyl-carrier protein] + Malonyl-[acyl-carrier protein] <=> 3-Oxoacyl-[acyl-carrier protein] + CO2 + Acyl-carrier protein (R02768, EC 2.3.1.179). Catalysed by 3-oxoacyl-[acyl-carrier-protein] synthase II: fabF.
- 3-Oxoacyl-[acyl-carrier protein] <=> (3R)-3-Hydroxyacyl-[acyl-carrier protein]. (3R)-3-Hydroxyacyl-[acyl-carrier protein] + NADP+ <=> 3-Oxoacyl-[acyl-carrier protein] + NADPH + H+ (R02767, EC 1.1.1.100). Catalysed by 3-oxoacyl-[acyl-carrier protein] reductase: fabG, CONCH_0301.
- (3R)-3-Hydroxyacyl-[acyl-carrier protein] <=> trans-2,3-Dehydroacyl-[acyl-carrier protein]. (3R)-3-Hydroxyacyl-[acyl-carrier protein] <=> trans-2,3-Dehydroacyl-[acyl-carrier protein] + H2O (R10208, EC 4.2.1.59). Catalysed by 3-hydroxyacyl-[acyl-carrier-protein] dehydratase: fabZ.
- Hexadecanoyl-[acp] + Malonyl-[acyl-carrier protein] => 3-Oxostearoyl-[acp]. Hexadecanoyl-[acp] + Malonyl-[acyl-carrier protein] <=> 3-Oxostearoyl-[acp] + Acyl-carrier protein + CO2 (R07762, EC 2.3.1.179). Catalysed by 3-oxoacyl-[acyl-carrier-protein] synthase II: fabF.
- 3-Oxostearoyl-[acp] <=> (3R)-3-Hydroxyoctadecanoyl-[acyl-carrier protein]. 3-Oxostearoyl-[acp] + NADPH + H+ <=> (3R)-3-Hydroxyoctadecanoyl-[acyl-carrier protein] + NADP+ (R07763, EC 1.1.1.100). Catalysed by 3-oxoacyl-[acyl-carrier protein] reductase: fabG, CONCH_0301.
- (3R)-3-Hydroxyoctadecanoyl-[acyl-carrier protein] <=> (2E)-Octadecenoyl-[acp]. (3R)-3-Hydroxyoctadecanoyl-[acyl-carrier protein] <=> (2E)-Octadecenoyl-[acp] + H2O (R07764, EC 2.3.1.-, 4.2.1.-). Catalysed by 3-hydroxyacyl-[acyl-carrier-protein] dehydratase: fabZ.

Modules complete in this genome
- Fatty acid biosynthesis, initiation (M00082)
